Lactobacillus kunkeei strain LAla (Tjmoutinho/Lactobacillus): Galactose metabolism
Organism: Apilactobacillus kunkeei
5 reactions and 3 genes.
The model file names no subsystems; reactions are grouped by the subsystem or pathway that their identifiers have in BiGG, VMH, KEGG or MetaCyc, so a group may be only a fragment of its pathway.

- UTP + D-Tagatose 6-phosphate <-> UDP + H+ + D-Tagatose 1,6-biphosphate in the cytosol. UTP:D-Tagatose 6-phosphate 1-phosphotransferase (EC 2.7.1.11), encoded by 148814_._9_._peg_._1033 or 148814_._9_._peg_._587.
- CTP + D-Tagatose 6-phosphate <-> H+ + CDP + D-Tagatose 1,6-biphosphate in the cytosol. CTP:D-Tagatose 6-phosphate 1-phosphotransferase (EC 2.7.1.11), encoded by 148814_._9_._peg_._1033 or 148814_._9_._peg_._587.
- ATP + D-Tagatose 6-phosphate <-> ADP + H+ + D-Tagatose 1,6-biphosphate in the cytosol. ATP:D-tagatose-6-phosphate 1-phosphotransferase (EC 2.7.1.11, 2.7.1.144, 2.7.1.56), encoded by 148814_._9_._peg_._1033 or 148814_._9_._peg_._587.
- ITP + D-Tagatose 6-phosphate <-> H+ + IDP + D-Tagatose 1,6-biphosphate in the cytosol. ITP:D-Tagatose 6-phosphate 1-phosphotransferase (EC 2.7.1.11), encoded by 148814_._9_._peg_._1033 or 148814_._9_._peg_._587.
- UDP-glucose <-> UDP-galactose in the cytosol. UDPglucose 4-epimerase (EC 5.1.3.2), encoded by 148814_._9_._peg_._1175.

Genes: 148814_._9_._peg_._1033, 148814_._9_._peg_._587, 148814_._9_._peg_._1175